Cardiolipin Biosynthesis CL(i-12:0/18:0/24:0/24:0) (SMP0239958)

Organism: Homo sapiens
Category: Metabolite Pathway / Metabolic

Summary
Cardiolipin (CL) is an important component of the inner mitochondrial membrane where it constitutes about 20% of the total lipid composition. It is essential for the optimal function of numerous enzymes that are involved in mitochondrial energy metabolism (Wikipedia). Cardiolipin biosynthesis occurs mainly in the mitochondria, but there also exists an alternative synthesis route for CDP-diacylglycerol that takes place in the endoplasmic reticulum. This second route may supplement this pathway. All membrane-localized enzymes are coloured dark green in the image. First, dihydroxyacetone phosphate (or glycerone phosphate) from glycolysis is used by the cytosolic enzyme glycerol-3-phosphate dehydrogenase [NAD(+)] to synthesize sn-glycerol 3-phosphate. Second, the mitochondrial outer membrane enzyme glycerol-3-phosphate acyltransferase esterifies an acyl-group to the sn-1 position of sn-glycerol 3-phosphate to form 1-acyl-sn-glycerol 3-phosphate (lysophosphatidic acid or LPA). Third, the enzyme 1-acyl-sn-glycerol-3-phosphate acyltransferase converts LPA into phosphatidic acid (PA or 1,2-diacyl-sn-glycerol 3-phosphate) by esterifying an acyl-group to the sn-2 position of the glycerol backbone. PA is then transferred to the inner mitochondrial membrane to continue cardiolipin synthesis. Fourth, magnesium-dependent phosphatidate cytidylyltransferase catalyzes the conversion of PA into CDP-diacylglycerol. Fifth, CDP-diacylglycerol--glycerol-3-phosphate 3-phosphatidyltransferase synthesizes phosphatidylglycerophosphate (PGP). Sixth, phosphatidylglycerophosphatase and protein-tyrosine phosphatase dephosphorylates PGP to form phosphatidylglycerol (PG). Last, cardiolipin synthase catalyzes the synthesis of cardiolipin by transferring a phosphatidyl group from a second CDP-diacylglycerol to PG. It requires a divalent metal cation cofactor.

Reactions among these elements
1. Dihydroxyacetone phosphate + NADH => Glycerol 3-phosphate + NAD; enzyme: Glycerol-3-phosphate dehydrogenase [NAD(+)], cytoplasmic (GPD1)
2. Isododecanoyl-CoA + Glycerol 3-phosphate => Coenzyme A + LysoPA(i-12:0/0:0); enzyme: Glycerol-3-phosphate acyltransferase (GPAM)

Proteins
Glycerol-3-phosphate dehydrogenase [NAD(+)], cytoplasmic (GPD1, P21695); 1-Acyl-sn-glycerol-3-phosphate acyltransferase epsilon (AGPAT5, Q9NUQ2); Phosphatidate cytidylyltransferase 2 (CDS2, O95674); CDP-diacylglycerol--glycerol-3-phosphate 3-phosphatidyltransferase, mitochondrial (PGS1, Q32NB8); Phosphatidylglycerophosphatase and protein-tyrosine phosphatase 1 (PTPMT1, Q8WUK0); Cardiolipin synthase (CRLS1, Q9UJA2); Glycerol-3-phosphate acyltransferase

Genes in the diagram
GPAM

Metabolites
CDP-DG(24:0/24:0); Coenzyme A; Cytidine monophosphate; Cytidine triphosphate; Dihydroxyacetone phosphate; Glycerol 3-phosphate; Hydrogen Ion; Isododecanoyl-CoA; LysoPA(i-12:0/0:0); NAD; NADH; PG(16:0/16:0); Phosphate; Pyrophosphate; Stearoyl-CoA; Water

References
PMID 16678169, PMID 21173190, PMID 22409430, PMID 16460752, PMID 24549054, PMID 7772607, PMID 14702039, PMID 17974005